Path2Models BMID000000141324: Cysteine and methionine metabolism
Organism: Salmonella paratyphi A (strain AKU_12601)
41 reactions and 46 genes.
The model assigns no subsystems; reactions are grouped by the KEGG pathway of their KEGG reaction, so a group may be only a fragment of its pathway. Arrows are two-way because the pipeline did not curate directions.

- ATP + L-aspartate(1-) <=> 4-phosphonato-L-aspartic acid(2-) + ADP in the intracellular. ATP:L-aspartate 4-phosphotransferase (EC 2.7.2.4), encoded by SSPA0002 or SSPA3671 or SSPA3746 or MetaCyc_GH9O_1_MONOMER or MetaCyc_GH9O_5072_MONOMER or MetaCyc_GH9O_5187_MONOMER. KEGG R00480.
- H(+) + 4-phosphonato-L-aspartic acid(2-) + NADPH <=> L-aspartate 4-semialdehyde + NADP(+) + phosphate in the intracellular. L-Aspartate-4-semialdehyde:NADP+ oxidoreductase (phosphorylating) (EC 1.2.1.11), encoded by SSPA3165 or MetaCyc_GH9O_4384_MONOMER. KEGG R02291.
- H(+) + NADH(2-) + L-aspartate 4-semialdehyde <=> L-homoserine zwitterion + NAD(+) in the intracellular. L-Homoserine:NAD+ oxidoreductase (EC 1.1.1.3), encoded by SSPA0002 or SSPA3671. KEGG R01773.
- H(+) + L-aspartate 4-semialdehyde + NADPH <=> L-homoserine zwitterion + NADP(+) in the intracellular. L-homoserine:NADP+ oxidoreductase (EC 1.1.1.3), encoded by SSPA0002 or SSPA3671 or MetaCyc_GH9O_1_MONOMER or MetaCyc_GH9O_5072_MONOMER. KEGG R01775.
- CoA + O-succinyl-L-homoserinate(1-) <=> L-homoserine zwitterion + succinyl-CoA(5-) in the intracellular. Succinyl-CoA:L-homoserine O-succinyltransferase (EC 2.3.1.46), encoded by SSPA3730. KEGG R01777.
- adenine + 5-S-methyl-5-thio-alpha-D-ribofuranose <=> 5'-S-methyl-5'-thioadenosine + H2O in the intracellular. Methylthioadenosine methylthioribohydrolase (EC 3.2.2.16, 3.2.2.9), encoded by SSPA0206 or MetaCyc_GH9O_264_MONOMER. KEGG R01401.
- H(+) + spermidine(3+) + 5'-S-methyl-5'-thioadenosine <=> putrescine + S-adenosylmethioninaminium in the intracellular. S-adenosylmethioninamine:putrescine 3-aminopropyltransferase (EC 2.5.1.16), encoded by SSPA0165 or MetaCyc_GH9O_204_MONOMER. KEGG R01920.
- H(+) + S-adenosyl-L-methionine <=> CO(2) + S-adenosylmethioninaminium in the intracellular. S-adenosyl-L-methionine carboxy-lyase [(5-deoxy-5-adenosyl)(3-aminopropyl)methylsulfonium-forming] (EC 4.1.1.50), encoded by SSPA0164 or MetaCyc_GH9O_203_MONOMER. KEGG R00178.
- H(+) + 5'-S-methyl-5'-thioadenosine + spermine(4+) <=> spermidine(3+) + S-adenosylmethioninaminium in the intracellular. S-adenosylmethioninamine:spermidine 3-aminopropyltransferase (EC 2.5.1.16, 2.5.1.22), encoded by SSPA0165. KEGG R02869.
- adenine + S-methyl-5-thio-alpha-D-ribose 1-phosphate(2-) <=> 5'-S-methyl-5'-thioadenosine + phosphate in the intracellular. S-methyl-5'-thioadenosine:phosphate S-methyl-5-thio-alpha-D-ribosyl-transferase (EC 2.4.2.28), encoded by MetaCyc_GH9O_264_MONOMER. KEGG R01402.
- H2O + L-cystathionine dizwitterion <=> homocysteine zwitterion + NH4(+) + pyruvate in the intracellular. L-cystathionine L-homocysteine-lyase (deaminating; pyruvate-forming) (EC 4.4.1.8), encoded by SSPA1220 or SSPA2826 or MetaCyc_GH9O_3935_MONOMER. KEGG R01286.
- L-methionine zwitterion + (6S)-5,6,7,8-tetrahydrofolate <=> homocysteine zwitterion + 5-methyltetrahydrofolate(2-) in the intracellular. 5-Methyltetrahydrofolate:L-homocysteine S-methyltransferase (EC 2.1.1.13, 2.1.1.14), encoded by SSPA3735 or SSPA3544 or MetaCyc_GH9O_5171_MONOMER. KEGG R00946.
- homocysteine zwitterion + 5-methyltetrahydropteroyltri-L-glutamate(4-) <=> tetrahydropteroyltri-L-glutamate(4-) + L-methionine zwitterion in the intracellular. 5-Methyltetrahydropteroyltri-L-glutamate:L-homocysteine S-methyltransferase (EC 2.1.1.14), encoded by SSPA3544 or SSPA3735 or MetaCyc_GH9O_4909_MONOMER. KEGG R04405.
- 4-methylthio-2-oxobutanoate + L-glutamate <=> 2-oxoglutarate + L-methionine zwitterion in the intracellular. R07396 (EC 2.6.1.2, 2.6.1.42, 2.6.1.5, 2.6.1.57, 2.6.1.6, 2.6.1.73), encoded by SSPA3774. KEGG R07396.
- 2-oxoglutarate + L-cysteate(1-) <=> 3-sulfonatopyruvate(2-) + L-glutamate in the intracellular. L-cysteate:2-oxoglutarate aminotransferase (EC 2.6.1.1), encoded by SSPA1673. KEGG R02433.
- 2-oxoglutarate + 3-sulfino-L-alanine <=> 3-sulfinyl-pyruvate + L-glutamate in the intracellular. 3-sulfino-L-alanine:2-oxoglutarate aminotransferase (EC 2.6.1.-, 2.6.1.1), encoded by SSPA1673. KEGG R02619.
- 2-oxoglutarate + L-cysteine zwitterion <=> 3-mercaptopyruvate + L-glutamate in the intracellular. L-Cysteine:2-oxoglutarate aminotransferase (EC 2.6.1.1, 2.6.1.3), encoded by SSPA1673. KEGG R00895.
- pyruvate + trioxidosulfanidosulfate(1-) <=> 3-mercaptopyruvate + HSO(3)(-) in the intracellular. 3-Mercaptopyruvate:cyanide sulfurtransferase (EC 2.8.1.2), encoded by SSPA0315. KEGG R03105.
- 2-oxoglutarate + L-cysteine zwitterion <=> 3-mercaptopyruvate + glutamate(1-) in the intracellular. L-cysteine:2-oxoglutarate aminotransferase (EC 2.6.1.1), encoded by SSPA1673. KEGG R00896.
- H(+) + thioredoxin + trioxidosulfanidosulfate(1-) + O-acetyl-L-homoserine zwitterion <=> homocysteine zwitterion + thioredoxin disulfide + acetate + HSO(3)(-) in the intracellular. O-acetyl-L-homoserine acetate-lyase (L-homocysteine forming) (EC 2.5.1.49), encoded by SSPA3670. KEGG R02026.
- acetate + L-cysteine zwitterion <=> O-acetyl-L-serine zwitterion + hydrogen sulfide in the intracellular. O3-acetyl-L-serine:hydrogen-sulfide 2-amino-2-carboxyethyltransferase (EC 2.5.1.47, 2.5.1.49, 2.5.1.65, 4.2.99.8), encoded by SSPA0400 or SSPA0408 or SSPA2106 or MetaCyc_GH9O_512_MONOMER or MetaCyc_GH9O_524_MONOMER. KEGG R00897.
- CoA + O-acetyl-L-serine zwitterion <=> acetyl-CoA(4-) + L-serine in the intracellular. acetyl-CoA:L-serine O-acetyltransferase (EC 2.3.1.30), encoded by SSPA3314 or MetaCyc_GH9O_4585_MONOMER. KEGG R00586.
- 2-aminoacrylic acid + H2O <=> L-serine in the intracellular. L-Serine hydro-lyase (EC 4.3.1.17), encoded by SSPA0977 or SSPA2640 or SSPA2901. KEGG R00590.
- H2O + L-cystathionine dizwitterion <=> homocysteine zwitterion + L-serine in the intracellular. L-serine hydro-lyase (adding homocysteine; L-cystathionine-forming) (EC 4.2.1.22), encoded by MetaCyc_GH9O_512_MONOMER or MetaCyc_GH9O_524_MONOMER. KEGG R01290.
- homocysteine zwitterion + (S)-4,5-dihydroxypentane-2,3-dione <=> S-(5-deoxy-D-ribos-5-yl)-L-homocysteine zwitterion in the intracellular. S-(5-deoxy-D-ribos-5-yl)-L-homocysteine homocysteine-lyase [(4S)-4,5-dihydroxypentan-2,3-dione-forming] (EC 4.4.1.21), encoded by SSPA2494 or MetaCyc_GH9O_3493_MONOMER. KEGG R01291.
- adenine + S-(5-deoxy-D-ribos-5-yl)-L-homocysteine zwitterion <=> S-adenosyl-L-homocysteine + H2O in the intracellular. S-Adenosyl-L-homocysteine homocysteinylribohydrolase (EC 3.2.2.9), encoded by SSPA0206 or MetaCyc_GH9O_264_MONOMER. KEGG R00194.
- H(+) + a DNA 5-methylcytosine + S-adenosyl-L-homocysteine <=> DNA-Cytosines + S-adenosyl-L-methionine in the intracellular. S-Adenosyl-L-methionine:DNA (cytosine-5-)-methyltransferase (EC 2.1.1.37), encoded by SSPA0818 or MetaCyc_GH9O_1154_MONOMER or MetaCyc_GH9O_5642_MONOMER. KEGG R04858.
- H2O + ATP + L-methionine zwitterion <=> diphosphate(3-) + S-adenosyl-L-methionine + phosphate in the intracellular. ATP:L-methionine S-adenosyltransferase (EC 2.5.1.6), encoded by SSPA2752 or MetaCyc_GH9O_3843_MONOMER. KEGG R00177.
- H(+) + S-adenosyl-L-homocysteine + L-methionine zwitterion <=> homocysteine zwitterion + S-adenosyl-L-methionine in the intracellular. S-Adenosyl-L-methionine:L-homocysteine S-methyltransferase (EC 2.1.1.-, 2.1.1.10), encoded by SSPA3544 or SSPA3735. KEGG R00650.
- O-succinyl-L-homoserinate(1-) + hydrogen sulfide <=> homocysteine zwitterion + succinate(2-) in the intracellular. O4-succinyl-L-homoserine:hydrogen sulfide S-(3-amino-3-carboxypropyl)transferase (EC 2.5.1.-, 2.5.1.48, 4.2.99.9), encoded by SSPA3670. KEGG R01288.
- homocysteine zwitterion + betaine <=> N,N-dimethylglycine zwitterion + L-methionine zwitterion in the intracellular. Trimethylaminoacetate:L-homosysteine S-methyltransferase (EC 2.1.1.5), encoded by SSPA3544 or SSPA3735. KEGG R02821.
- H2O + dioxygen + L-methionine zwitterion <=> NH4(+) + hydrogen peroxide + 4-methylthio-2-oxobutanoate in the intracellular. L-Methionine:oxygen oxidoreductase (deaminating) (EC 1.4.3.2), encoded by SSPA3774. KEGG R00648.
- H2O + L-cystine zwitterion <=> NH4(+) + pyruvate + 3-disulfanyl-L-alanine zwitterion in the intracellular. L-Cystine L-Cysteine-lyase (deaminating) (EC 4.4.1.1, 4.4.1.8), encoded by SSPA1220 or SSPA2826. KEGG R02408.
- H2O + D-cysteine zwitterion <=> H(+) + NH4(+) + pyruvate + hydrogen sulfide in the intracellular. D-cysteine sulfide-lyase (deaminating; pyruvate-forming) (EC 4.4.1.15), encoded by SSPA0854 or MetaCyc_GH9O_1201_MONOMER. KEGG R01874.
- H2O + L-cysteine zwitterion <=> H(+) + NH4(+) + pyruvate + hydrogen sulfide in the intracellular. L-Cysteine hydrogen-sulfide-lyase (deaminating; pyruvate-forming) (EC 4.1.99.1, 4.4.1.1, 4.4.1.8), encoded by SSPA1220 or SSPA2826. KEGG R00782.
- O-acetyl-L-homoserine zwitterion + hydrogen sulfide <=> homocysteine zwitterion + acetate in the intracellular. O-acetyl-L-homoserine:hydrogen sulfide S-(3-amino-3-carboxypropyl)transferase (EC 2.5.1.49, 4.2.99.10, 4.2.99.8), encoded by SSPA3670. KEGG R01287.
- H(+) + S-sulfo-L-cysteine + acetate <=> trioxidosulfanidosulfate(1-) + O-acetyl-L-serine zwitterion in the intracellular. O3-Acetyl-L-serine acetate-lyase (adding hydrogen sulfide) (EC 2.5.1.47, 2.5.1.48), encoded by SSPA0400 or MetaCyc_GH9O_512_MONOMER or MetaCyc_GH9O_524_MONOMER. KEGG R03132.
- H(+) + acetate + L-cystathionine dizwitterion <=> L-cysteine zwitterion + O-acetyl-L-homoserine zwitterion in the intracellular. O-Acetyl-L-homoserine succinate-lyase (adding cysteine) (EC 2.5.1.48, 2.5.1.49, 4.2.99.9), encoded by SSPA3670 or MetaCyc_GH9O_5071_MONOMER. KEGG R03217.
- H(+) + succinate(2-) + L-cystathionine dizwitterion <=> L-cysteine zwitterion + O-succinyl-L-homoserinate(1-) in the intracellular. O-Succinyl-L-homoserine succinate-lyase (adding cysteine) (EC 2.5.1.48, 4.2.99.9), encoded by SSPA3670 or MetaCyc_GH9O_5071_MONOMER. KEGG R03260.
- H2O + L-cystathionine dizwitterion <=> NH4(+) + 2-oxobutanoate + L-cysteine zwitterion in the intracellular. L-cystathionine cysteine-lyase (deaminating; 2-oxobutanoate-forming) (EC 4.4.1.1), encoded by MetaCyc_GH9O_524_MONOMER. KEGG R01001.
- H(+) + H2O + O-succinyl-L-homoserinate(1-) <=> 2 H(+) + NH4(+) + 2-oxobutanoate + succinate(2-) in the intracellular. O-Succinyl-L-homoserine succinate-lyase (deaminating; 2-oxobutanoate-forming) (EC 2.5.1.48, 4.2.99.9), encoded by SSPA3670 or MetaCyc_GH9O_5071_MONOMER. KEGG R00999.